Valine, leucine, and isoleucine metabolism in Escherichia albertii TW07627
Subsystem of AGORA2 Escherichia albertii TW07627, a genome-scale metabolic model of Escherichia albertii TW07627, version 2.01. It holds 30 reactions and 32 genes.

1. acyl-CoA dehydrogenase (Isobutiryl-CoA) (ACOADH2), EC 1.3.8.1
   2 isobutyryl-CoA(4-) + O2 => 2 2-Methylprop-2-enoyl-CoA + 2 H2O  (cytosol)
   Genes: g.1841.peg.4680 or g.1841.peg.108 or g.1841.peg.4206
   MetaNetX MNXR428

2. dihydroxy-acid dehydratase (2,3-dihydroxy-3-methylbutanoate) (DHAD1), EC 4.2.1.9
   (R)-2,3-Dihydroxy-3-methylbutanoate => 3-methyl-2-oxobutanoate + H2O  (cytosol)
   Genes: 502347.3.4511.peg
   MetaNetX MNXR68691

3. 3-methyl-2-oxobutanoate synthase (3MOBS), EC 2.3.3.13, 4.1.3.12
   3-Carboxy-3-hydroxy-4-methylpentanoate + CoA + H+ <=> 3-methyl-2-oxobutanoate + Acetyl-CoA + H2O  (cytosol)
   Genes: 502347.3.3635.peg
   MetaNetX MNXR3135

4. Valine Transaminase (VALTA), EC 2.6.1.42, 2.6.1.6
   2-Oxoglutarate + L-valine <=> 3-methyl-2-oxobutanoate + L-glutamate  (cytosol)
   Genes: 502347.3.4510_18.peg
   KEGG R01214; MetaNetX MNXR96230

5. Valine-pyruvate aminotransferase, reversible (VPAMTr), EC 2.6.1.66
   Pyruvate + L-valine <=> 3-methyl-2-oxobutanoate + L-alanine  (cytosol)
   Genes: 502347.3.4293.peg
   MetaNetX MNXR5342

6. Isoleucine Transaminase (ILETA), EC 2.6.1.42
   2-Oxoglutarate + L-isoleucine <=> 3-methyl-2-oxopentanoate + L-glutamate  (cytosol)
   Genes: 502347.3.4510_18.peg
   Rhea 24804; KEGG R02199; MetaNetX MNXR96228

7. 2-oxoisovalerate dehydrogenase (acylating; 3-methyl-2-oxopentanoate) (OIVD3), EC 1.2.1.25
   3-methyl-2-oxopentanoate + CoA + NAD+ => 2-methylbutanoyl-CoA(4-) + CO2 + NADH  (cytosol)
   MetaNetX MNXR79602

8. (S)-2-methylbutanoyl-CoA:oxygen 2,3-oxidoreductase (ACOAD20), EC 1.3.8.1
   2 2-methylbutanoyl-CoA(4-) + O2 => 2 2-methylcrotonoyl-CoA(4-) + 2 H2O  (cytosol)
   Genes: ((g.1841.peg.2640)) or ((g.1841.peg.108 or g.1841.peg.4206 or g.1841.peg.4680))
   MetaNetX MNXR79601

9. Leucine Transaminase (LEUTA), EC 2.6.1.42, 2.6.1.6, 2.6.1.67
   2-Oxoglutarate + L-leucine <=> 4-methyl-2-oxopentanoate + L-glutamate  (cytosol)
   Genes: 502347.3.4510_18.peg
   Rhea 18324; KEGG R01090; MetaNetX MNXR96229

10. 2-oxoisovalerate dehydrogenase (acylating; 4-methyl-2-oxopentaoate) (OIVD1r), EC 1.2.1.25
   4-methyl-2-oxopentanoate + CoA + NAD+ <=> CO2 + Isovaleryl-CoA + NADH  (cytosol)
   MetaNetX MNXR3955

11. 3 hydroxyisobutyrate dehydrogenase (HIBD), EC 1.1.1.31
   3-hydroxy-2-methylpropanoate + NAD+ => 2-methyl-3-oxopropanoate + H+ + NADH  (cytosol)
   Genes: g.1841.peg.3021 or g.1841.peg.788
   MetaNetX MNXR2960

12. (2R,3S)-3-methylmalate:NAD+ oxidoreductase (IPMD2)
   D-erythro-3-Methylmalate + NAD+ => 2-Oxobutanoate + CO2 + NADH  (cytosol)
   Genes: 502347.3.3636.peg

13. (S)-2-Aceto-2-hydroxybutanoate pyruvate-lyase (carboxylating) (ACHBPL), EC 2.2.1.6
   2-Oxobutanoate + Hydroxy ethyl Thiamin diphosphate <=> (S)-2-Aceto-2-hydroxybutanoate + Thiamine diphosphate  (cytosol)
   Genes: 502347.3.3631_7.peg or 502347.3.3632_6.peg or 502347.3.4421_7.peg or 502347.3.4422_6.peg or 502347.3.4508_6.peg or 502347.3.4509_7.peg
   MetaNetX MNXR79679

14. (S)-2-Aceto-2-hydroxybutanoate isomerase (2AHBUTI), EC 1.1.1.86, 5.4.99.3
   (S)-2-Aceto-2-hydroxybutanoate <=> (R)-3-Hydroxy-3-methyl-2-oxopentanoate  (cytosol)
   Genes: ((g.1841.peg.3438)) or ((g.1841.peg.3438))
   MetaNetX MNXR76597

15. (R)-2,3-Dihydroxy-3-methylpentanoate:NADP+ oxidoreductase (23DHMPO), EC 1.1.1.86
   (R)-2,3-Dihydroxy-3-methylpentanoate + NADP+ <=> (R)-3-Hydroxy-3-methyl-2-oxopentanoate + H+ + NADPH  (cytosol)
   Genes: ((g.1841.peg.3438)) or ((g.1841.peg.3438))
   MetaNetX MNXR83171

16. ketol-acid reductoisomerase (2-Acetolactate) (KARA2), EC 1.1.1.86
   (S)-2-Aceto-2-hydroxybutanoate + H+ + NADPH <=> (R)-2,3-Dihydroxy-3-methylpentanoate + NADP+  (cytosol)
   Genes: 502347.3.4524.peg

17. Dihydroxy-acid dehydratase (2,3-dihydroxy-3-methylpentanoate) (DHAD2), EC 4.2.1.9
   (R)-2,3-Dihydroxy-3-methylpentanoate => 3-methyl-2-oxopentanoate + H2O  (cytosol)
   Genes: 502347.3.4511.peg
   MetaNetX MNXR79704

18. pyruvatethiamin diphosphate acetaldehydetransferase (ACLS_a), EC 2.2.1.6
   H+ + Pyruvate + Thiamine diphosphate => CO2 + Hydroxy ethyl Thiamin diphosphate  (cytosol)
   Genes: 502347.3.peg.3631 or 502347.3.peg.3632 or 502347.3.peg.4421 or 502347.3.peg.4422 or 502347.3.peg.4508 or 502347.3.peg.4509
   MetaNetX MNXR73600

19. 2-Acetolactate pyruvate-lyase (carboxylating) (ACLS_b), EC 2.2.1.6
   (S)-2-Acetolactate + Thiamine diphosphate <=> Hydroxy ethyl Thiamin diphosphate + Pyruvate  (cytosol)
   Genes: 502347.3.3631_7.peg or 502347.3.3632_6.peg or 502347.3.4421_7.peg or 502347.3.4422_6.peg or 502347.3.4508_6.peg or 502347.3.4509_7.peg
   MetaNetX MNXR70454

20. Lipoamide synthase (LPAMS), EC 1.2.4.1
   S-Acetyldihydrolipoamide + Thiamine diphosphate => Hydroxy ethyl Thiamin diphosphate + lipoamide  (cytosol)
   Genes: g.1841.peg.2996
   MetaNetX MNXR79609

21. 3-isopropylmalate dehydrogenase (EC 1.1.1.85) (IPMDr)
   3-Carboxy-2-hydroxy-4-methylpentanoate + NAD+ <=> 3-Carboxy-4-methyl-2-oxopentanoate + H+ + NADH  (cytosol)
   Genes: 502347.3.3636.peg
   MetaNetX MNXR3132

22. 2-Oxo-4-methyl-3-carboxypentanoate decarboxylation (OMCDC), EC 1.1.1.85
   3-Carboxy-4-methyl-2-oxopentanoate + H+ => 4-methyl-2-oxopentanoate + CO2  (cytosol)
   MetaNetX MNXR3962

23. 3-isopropylmalate dehydratase (IPPMIa), EC 4.2.1.33
   3-Carboxy-2-hydroxy-4-methylpentanoate <=> 2-Isopropylmaleate + H2O  (cytosol)
   Genes: 502347.3.3637_15.peg or 502347.3.3638_16.peg
   MetaNetX MNXR3134

24. 2-isopropylmalate hydratase (IPPMIb), EC 4.2.1.33
   2-Isopropylmaleate + H2O <=> 3-Carboxy-3-hydroxy-4-methylpentanoate  (cytosol)
   Genes: 502347.3.3637_15.peg or 502347.3.3638_16.peg
   MetaNetX MNXR3133

25. ketol-acid reductoisomerase (2,3-dihydroxy-3-methylbutanoate) (KARA1), EC 1.1.1.86
   (R)-2,3-Dihydroxy-3-methylbutanoate + NADP+ <=> (S)-2-Acetolactate + H+ + NADPH  (cytosol)
   Genes: 502347.3.4524.peg
   MetaNetX MNXR69294

26. (S)-2-Acetolactate isomerase (ALACI), EC 5.4.99.3, 1.1.1.86
   (S)-2-Acetolactate <=> 2-Oxo-3-hydroxyisovalerate  (cytosol)
   Genes: 502347.3.4524.peg
   MetaNetX MNXR74397

27. ketol-acid reductoisomerase (2,3-dihydroxy-3-methylbutanoate) (KARA3), EC 1.1.1.86
   (R)-2,3-Dihydroxy-3-methylbutanoate + NADP+ <=> 2-Oxo-3-hydroxyisovalerate + H+ + NADPH  (cytosol)
   Genes: 502347.3.4524.peg
   MetaNetX MNXR74267

28. 2-Methylacetyl-CoA thiolase (MACCOAT), EC 2.3.1.16
   2-methylacetoacetyl-CoA(4-) + CoA => Acetyl-CoA + Propanoyl-CoA  (cytosol)
   Genes: g.1841.peg.141 or g.1841.peg.3597
   MetaNetX MNXR342

29. Methylmalonyl Coenzyme A Decarboxylase (MMCD), EC 4.1.1.9
   H+ + (S)-methylmalonyl-CoA(5-) => CO2 + Propanoyl-CoA  (cytosol)
   Genes: g.1841.peg.4027
   MetaNetX MNXR74464

30. methylmalonate-semialdehyde dehydrogenase (propanol) (MMSAD2), EC 1.2.1.27
   CoA + NAD+ + Propanal => H+ + NADH + Propanoyl-CoA  (cytosol)
   Genes: g.1841.peg.974
   MetaNetX MNXR3606

Genes: g.1841.peg.3438, 502347.3.3635.peg, 502347.3.3631_7.peg, 502347.3.3632_6.peg, 502347.3.4421_7.peg, 502347.3.4422_6.peg, 502347.3.4508_6.peg, 502347.3.4509_7.peg, 502347.3.peg.3631, 502347.3.peg.3632, 502347.3.peg.4421, 502347.3.peg.4422, 502347.3.peg.4508, 502347.3.peg.4509, g.1841.peg.2640, g.1841.peg.108, g.1841.peg.4206, g.1841.peg.4680, 502347.3.4524.peg, 502347.3.4511.peg, g.1841.peg.3021, g.1841.peg.788, 502347.3.4510_18.peg, 502347.3.3636.peg, 502347.3.3637_15.peg, 502347.3.3638_16.peg, g.1841.peg.2996, g.1841.peg.141, g.1841.peg.3597, g.1841.peg.4027, g.1841.peg.974, 502347.3.4293.peg